One subsystem of gapseq_com (YunliEricHsieh/IMIC), a genome-scale metabolic model of an organism or community that the file does not name: 30 reactions and 29 genes.
The model file names no subsystems; reactions are grouped by the subsystem or pathway that their identifiers have in BiGG, VMH, KEGG or MetaCyc, so a group may be only a fragment of its pathway.

1. ATP:2'-deoxy-5-hydroxymethylcytidine-5'-diphosphate phosphotransferase
   ATP-c0 + 2'-Deoxy-5-hydroxymethylcytidine-5'-diphosphate-c0 -> ADP-c0 + 2'-Deoxy-5-hydroxymethylcytidine-5'-triphosphate-c0  (c 8)
   Genes: HLX50_09795

2. ATP:2'-deoxy-5-hydroxymethylcytidine-5'-diphosphate phosphotransferase
   ADP-c0 + 2'-Deoxy-5-hydroxymethylcytidine-5'-triphosphate-c0 -> ATP-c0 + 2'-Deoxy-5-hydroxymethylcytidine-5'-diphosphate-c0  (c 8)
   Genes: HLX50_22180

3. ATP:UDP phosphotransferase
   UDP-c0 + ATP-c0 -> UTP-c0 + ADP-c0  (c 8)

4. ATP:UDP phosphotransferase
   UTP-c0 + ADP-c0 -> UDP-c0 + ATP-c0  (c 8)
   Genes: HLX50_20955 and HLX50_20960

5. ATP:GDP phosphotransferase
   GDP-c0 + ATP-c0 -> GTP-c0 + ADP-c0  (c 8)
   Genes: HLX50_19455 or HLX50_22075

6. ATP:GDP phosphotransferase
   GTP-c0 + ADP-c0 -> GDP-c0 + ATP-c0  (c 8)
   Genes: HLX50_06415

7. ATP:nucleoside-diphosphate phosphotransferase
   ATP-c0 + NDP-c0 -> ADP-c0 + NTP-c0  (c 8)
   Genes: HLX50_22350

8. ATP:nucleoside-diphosphate phosphotransferase
   ADP-c0 + NTP-c0 -> ATP-c0 + NDP-c0  (c 8)
   Genes: HLX50_21900

9. ATP:CDP phosphotransferase
   CDP-c0 + ATP-c0 -> CTP-c0 + ADP-c0  (c 8)
   Genes: HLX50_11865

10. ATP:CDP phosphotransferase
   CTP-c0 + ADP-c0 -> CDP-c0 + ATP-c0  (c 8)
   Genes: HLX50_07795

11. ATP:IDP phosphotransferase
   IDP-c0 + ATP-c0 -> ITP-c0 + ADP-c0  (c 8)
   Genes: HLX50_10235

12. ATP:IDP phosphotransferase
   ITP-c0 + ADP-c0 -> IDP-c0 + ATP-c0  (c 8)
   Genes: HLX50_22930

13. ATP:dADP phosphotransferase
   ATP-c0 + dADP-c0 -> dATP-c0 + ADP-c0  (c 8)
   Genes: HLX50_09280

14. ATP:dADP phosphotransferase
   dATP-c0 + ADP-c0 -> ATP-c0 + dADP-c0  (c 8)
   Genes: HLX50_20060

15. ATP:dGDP phosphotransferase
   ATP-c0 + dGDP-c0 -> dGTP-c0 + ADP-c0  (c 8)
   Genes: HLX50_22065

16. ATP:dGDP phosphotransferase
   dGTP-c0 + ADP-c0 -> ATP-c0 + dGDP-c0  (c 8)
   Genes: HLX50_07895 or HLX50_19220 or HLX50_21180

17. ATP:dTDP phosphotransferase
   dTDP-c0 + ATP-c0 -> TTP-c0 + ADP-c0  (c 8)
   Genes: HLX50_10965

18. ATP:dTDP phosphotransferase
   TTP-c0 + ADP-c0 -> dTDP-c0 + ATP-c0  (c 8)
   Genes: HLX50_20955 and HLX50_20960

19. ATP:dTMP phosphotransferase
   dTDP-c0 + ADP-c0 -> H+-c0 + dTMP-c0 + ATP-c0  (c 8)
   Genes: HLX50_20955 and HLX50_20960

20. ATP:dTMP phosphotransferase
   H+-c0 + dTMP-c0 + ATP-c0 -> dTDP-c0 + ADP-c0  (c 8)
   Genes: HLX50_10965

21. ATP:dUMP phosphotransferase
   ADP-c0 + dUDP-c0 -> H+-c0 + dUMP-c0 + ATP-c0  (c 8)
   Genes: HLX50_20955 and HLX50_20960

22. ATP:dUMP phosphotransferase
   H+-c0 + dUMP-c0 + ATP-c0 -> ADP-c0 + dUDP-c0  (c 8)

23. ATP:dCDP phosphotransferase
   dCTP-c0 + ADP-c0 -> ATP-c0 + dCDP-c0  (c 8)
   Genes: HLX50_02750

24. ATP:dCDP phosphotransferase
   ATP-c0 + dCDP-c0 -> dCTP-c0 + ADP-c0  (c 8)
   Genes: HLX50_02140

25. ATP:dUDP phosphotransferase
   ADP-c0 + dUTP-c0 -> ATP-c0 + dUDP-c0  (c 8)
   Genes: HLX50_20970

26. ATP:dUDP phosphotransferase
   ATP-c0 + dUDP-c0 -> ADP-c0 + dUTP-c0  (c 8)

27. ATP:dIDP phosphotransferase
   ADP-c0 + dITP-c0 -> dIDP-c0 + ATP-c0  (c 8)
   Genes: HLX50_10780

28. ATP:dIDP phosphotransferase
   dIDP-c0 + ATP-c0 -> ADP-c0 + dITP-c0  (c 8)
   Genes: HLX50_12235

29. ATP:deoxynucleoside-phosphate phosphotransferase
   ADP-c0 + Deoxynucleoside diphosphate-c0 -> ATP-c0 + Deoxynucleoside phosphate-c0  (c 8)
   Genes: HLX50_04980 or HLX50_15330 or HLX50_16180

30. ATP:deoxynucleoside-phosphate phosphotransferase
   ATP-c0 + Deoxynucleoside phosphate-c0 -> ADP-c0 + Deoxynucleoside diphosphate-c0  (c 8)
   Genes: HLX50_07855

Subsystem: pyrimidine deoxyribonucleotide phosphorylation